# Cardiolipin Biosynthesis CL(i-13:0/i-22:0/i-19:0/a-21:0) (SMP0060416, PW061366)

Organism: Homo sapiens
Category: Metabolite Pathway / Disease

## Description
Cardiolipin (CL) is an important component of the inner mitochondrial membrane where it constitutes about 20% of the total lipid composition. It is essential for the optimal function of numerous enzymes that are involved in mitochondrial energy metabolism. (Wikipedia) Cardiolipin biosynthesis occurs mainly in the mitochondria, but there also exists an alternative synthesis route for CDP-diacylglycerol that takes place in the endoplasmic reticulum. This second route may supplement this pathway. All membrane-localized enzymes are coloured dark green in the image. First, dihydroxyacetone phosphate (or glycerone phosphate) from glycolysis is used by the cytosolic enzyme glycerol-3-phosphate dehydrogenase [NAD(+)] to synthesize sn-glycerol 3-phosphate. Second, the mitochondrial outer membrane enzyme glycerol-3-phosphate acyltransferase esterifies an acyl-group to the sn-1 position of sn-glycerol 3-phosphate to form 1-acyl-sn-glycerol 3-phosphate (lysophosphatidic acid or LPA). Third, the enzyme 1-acyl-sn-glycerol-3-phosphate acyltransferase converts LPA into phosphatidic acid (PA or 1,2-diacyl-sn-glycerol 3-phosphate) by esterifying an acyl-group to the sn-2 position of the glycerol backbone. PA is then transferred to the inner mitochondrial membrane to continue cardiolipin synthesis. Fourth, magnesium-dependent phosphatidate cytidylyltransferase catalyzes the conversion of PA into CDP-diacylglycerol. Fifth, CDP-diacylglycerol--glycerol-3-phosphate 3-phosphatidyltransferase synthesizes phosphatidylglycerophosphate (PGP). Sixth, phosphatidylglycerophosphatase and protein-tyrosine phosphatase dephosphorylates PGP to form phosphatidylglycerol (PG). Last, cardiolipin synthase catalyzes the synthesis of cardiolipin by transferring a phosphatidyl group from a second CDP-diacylglycerol to PG. It requires a divalent metal cation cofactor. Newly synthesized cardiolipins undergo remodeling, a process carried out by the enzyme tafazzin. A mutated tafazzin gene disrupts this post-synthetic remodeling and causes Barth syndrome (BTHS), an X-linked human disease (PMID: 16973164). BTHS patients seem to lack acyl specificity and consequently, many potential cardiolipin species can exist (PMID: 16226238).

## Steps
1. NADH + Dihydroxyacetone phosphate + Hydrogen Ion => NAD + Glycerol 3-phosphate; catalysed by Glycerol-3-phosphate dehydrogenase [NAD(+)], cytoplasmic (GPD1)
2. Isotridecanoyl-CoA + Glycerol 3-phosphate => Coenzyme A + LPA(i-13:0/0:0); catalysed by Glycerol-3-phosphate acyltransferase 1, mitochondrial (GPAM)
3. LPA(i-13:0/0:0) + Isodocosanoyl-CoA => Coenzyme A + PA(i-13:0/i-22:0); catalysed by 1-acyl-sn-glycerol-3-phosphate acyltransferase epsilon (AGPAT5)
4. Cytidine triphosphate + PA(i-13:0/i-22:0) => CDP-DG(i-13:0/i-22:0) + Pyrophosphate; catalysed by Phosphatidate cytidylyltransferase 2 (CDS2); EC 2.7.7.41
5. CDP-DG(i-13:0/i-22:0) + Glycerol 3-phosphate => Cytidine monophosphate + PGP(i-13:0/i-22:0); catalysed by CDP-diacylglycerol--glycerol-3-phosphate 3-phosphatidyltransferase, mitochondrial (PGS1); EC 2.7.8.5
6. Water + PGP(i-13:0/i-22:0) => PG(i-13:0/i-22:0) + Phosphate; catalysed by Phosphatidylglycerophosphatase and protein-tyrosine phosphatase 1 (PTPMT1)
7. PG(i-13:0/i-22:0) + CDP-DG(i-19:0/a-21:0) => Cytidine monophosphate + CL(i-13:0/i-22:0/i-19:0/a-21:0); catalysed by Cardiolipin synthase (CRLS1)

## Linked pathways
Glycolysis via Dihydroxyacetone phosphate

## Proteins
Phosphatidate cytidylyltransferase 2 (CDS2, O95674); Cardiolipin synthase (CRLS1, Q9UJA2); CDP-diacylglycerol--glycerol-3-phosphate 3-phosphatidyltransferase, mitochondrial (PGS1, Q32NB8); Glycerol-3-phosphate acyltransferase 1, mitochondrial (GPAM, Q9HCL2); Glycerol-3-phosphate dehydrogenase [NAD(+)], cytoplasmic (GPD1, P21695); Phosphatidylglycerophosphatase and protein-tyrosine phosphatase 1 (PTPMT1, Q8WUK0); 1-acyl-sn-glycerol-3-phosphate acyltransferase epsilon (AGPAT5, Q9NUQ2)

## Metabolites
CDP-DG(i-13:0/i-22:0); CDP-DG(i-19:0/a-21:0); CL(i-13:0/i-22:0/i-19:0/a-21:0); Coenzyme A; Cytidine monophosphate; Cytidine triphosphate; Dihydroxyacetone phosphate; Glycerol 3-phosphate; Hydrogen Ion; Isodocosanoyl-CoA; Isotridecanoyl-CoA; LPA(i-13:0/0:0); NAD; NADH; PA(i-13:0/i-22:0); PG(i-13:0/i-22:0); PGP(i-13:0/i-22:0); Phosphate; Pyrophosphate; Water

## References
PMID 16678169, PMID 21173190, PMID 22409430, PMID 18238778, PMID 16460752, PMID 24549054, PMID 7772607, PMID 14702039, PMID 17974005